A KEGG organism pathway
Organism: Halorhabdus sp. CBA1104 (Prokaryotes > Archaea > Methanobacteriota > Halorhabdus)
Genes are placed on KEGG's reference pathway by orthology. The organism may not use every step.

Genes:
- uvrA (Hrd1104_03740): excinuclease ABC subunit UvrA [K03701]
- uvrB (Hrd1104_01305): excinuclease ABC subunit UvrB [K03702]
- Hrd1104_08335: excinuclease ABC subunit C [K03703]
- Hrd1104_00620: ATP-dependent helicase [K03657; EC 5.6.2.4]
- ligA (Hrd1104_08390): NAD-dependent DNA ligase LigA [K01972; EC 6.5.1.2]
- Hrd1104_07895: ATP-dependent DNA helicase [K10844; EC 5.6.2.3]
- Hrd1104_12940: ATP-dependent DNA helicase [K10844; EC 5.6.2.3]
- Hrd1104_09900: single-stranded DNA binding protein [K07466]
- Hrd1104_10910: DNA polymerase sliding clamp [K04802]

Name of this pathway: Nucleotide excision repair - Halorhabdus sp. CBA1104
KEGG pathway hala03420
Class: Genetic Information Processing > Replication and repair

Nucleotide excision repair (NER) is a mechanism to recognize and repair bulky DNA damage caused by compounds, environmental carcinogens, and exposure to UV-light. In humans hereditary defects in the NER pathway are linked to at least three diseases: xeroderma pigmentosum (XP), Cockayne syndrome (CS), and trichothiodystrophy (TTD). The repair of damaged DNA involves at least 30 polypeptides within two different sub-pathways of NER known as transcription-coupled repair (TCR-NER) and global genome repair (GGR-NER). TCR refers to the expedited repair of lesions located in the actively transcribed strand of genes by RNA polymerase II (RNAP II). In GGR-NER the first step of damage recognition involves XPC-hHR23B complex together with XPE complex (in prokaryotes, uvrAB complex). The following steps of GGR-NER and TCR-NER are similar.
